iCW773_cbb (kaistsystemsbiology/MEResource): Transport
Organism: an organism or community that the file does not name
15 reactions and 1 gene.
The model file names no subsystems; reactions are grouped by the subsystem or pathway that their identifiers have in BiGG, VMH, KEGG or MetaCyc, so a group may be only a fragment of its pathway.

1. PTS system, sucrose-specific IIA component (SUCptsp)
   H2O [cytoplasm] + Sucrose [extracellular] -> D-Fructose 6-phosphate [cytoplasm] + D-Glucose 6-phosphate [cytoplasm]
   Genes: cg3365 [g475]

2. adenosine transport in via proton symport, reversible (ADNt2rpp)
   Adenosine [extracellular] + H+ [extracellular] <-> Adenosine [cytoplasm] + H+ [cytoplasm]

3. biotin-carboxyl-carrier-protein:carbon-dioxide ligase (ADP-forming) (BCCPE)
   ATP [cytoplasm] + Holo-[carboxylase] [extracellular] + Bicarbonate [cytoplasm] <-> ADP [cytoplasm] + Carboxybiotin-carboxyl-carrier protein [cytoplasm] + H+ [cytoplasm] + Phosphate [cytoplasm]

4. D-lactate transport via proton symport (D-LACt2pp)
   H+ [extracellular] + D-Lactate [extracellular] <-> H+ [cytoplasm] + D-Lactate [cytoplasm]

5. inosine transport in via proton symport, reversible (INSt2rpp)
   H+ [extracellular] + Inosine [extracellular] <-> H+ [cytoplasm] + Inosine [cytoplasm]

6. L-lactate reversible transport via proton symport (L-LACt2rpp)
   H+ [extracellular] + L-Lactate [extracellular] <-> H+ [cytoplasm] + L-Lactate [cytoplasm]

7. L-proline transport out via proton antiport (PROt3pp)
   H+ [extracellular] + L-Proline [cytoplasm] -> H+ [cytoplasm] + L-Proline [extracellular]

8. L-trp transport via ABC system (TRPabcpp)
   ATP [cytoplasm] + H2O [cytoplasm] + L-Tryptophan [extracellular] -> ADP [cytoplasm] + H+ [cytoplasm] + Phosphate [cytoplasm] + L-Tryptophan [cytoplasm]

9. phospho-L-tyrosine phosphatase (TYRRRpp)
   ATP [cytoplasm] + H2O [cytoplasm] + L-Tyrosine [extracellular] -> ADP [cytoplasm] + H+ [cytoplasm] + Phosphate [cytoplasm] + L-Tyrosine [cytoplasm]

10. BIOTIN_t
   ATP [cytoplasm] + Biotin [extracellular] + H2O [cytoplasm] -> ADP [cytoplasm] + Biotin [cytoplasm] + H+ [cytoplasm] + Phosphate [cytoplasm]

11. Zinc (Zn+2) ABC transporter, efflux (Biotinabcpp)
   ATP [cytoplasm] + Biotin [cytoplasm] + H2O [cytoplasm] -> ADP [cytoplasm] + Biotin [extracellular] + H+ [cytoplasm] + Phosphate [cytoplasm]

12. zinc transport in via permease (no H+) (Biotintpp)
   Biotin [extracellular] -> Biotin [cytoplasm]

13. zinc (Zn+2) transport out via proton antiport (Biotint3pp)
   Biotin [cytoplasm] + H+ [extracellular] -> Biotin [extracellular] + H+ [cytoplasm]

14. L-ser transport via ABC system (SERabcpp)
   ATP [cytoplasm] + H2O [cytoplasm] + L-Serine [extracellular] -> ADP [cytoplasm] + H+ [cytoplasm] + Phosphate [cytoplasm] + L-Serine [cytoplasm]

15. L-ser transport out via proton antiport (SERt3pp)
   H+ [extracellular] + L-Serine [cytoplasm] -> H+ [cytoplasm] + L-Serine [extracellular]